Path2Models BMID000000142175: Carbon fixation in photosynthetic organisms
Organism: Echinicola vietnamensis (strain DSM 17526 / LMG 23754 / KMM 6221)
20 reactions and 26 genes.
The model assigns no subsystems; reactions are grouped by the KEGG pathway of their KEGG reaction, so a group may be only a fragment of its pathway. Arrows are two-way because the pipeline did not curate directions.

1. D-fructose-1,6-bisphosphate D-glyceraldehyde-3-phosphate-lyase (glycerone-phosphate-forming), EC 4.1.2.13
   D-fructofuranose 1,6-bisphosphate(4-) ⇌ D-glyceraldehyde 3-phosphate + glycerone phosphate  (intracellular)
   Genes: Echvi_2849 or Echvi_3158

2. D-glyceraldehyde-3-phosphate:NAD+ oxidoreductase (phosphorylating), EC 1.2.1.12, 1.2.1.13, 1.2.1.59
   H(+) + NADH(2-) + 3-phosphonato-D-glyceroyl phosphate(4-) ⇌ D-glyceraldehyde 3-phosphate + NAD(+) + phosphate  (intracellular)
   Genes: Echvi_2946 or Echvi_3029 or Echvi_3157

3. D-glyceraldehyde-3-phosphate aldose-ketose-isomerase, EC 5.3.1.1
   glycerone phosphate ⇌ D-glyceraldehyde 3-phosphate  (intracellular)
   Genes: Echvi_1196

4. D-glyceraldehyde-3-phosphate:NADP+ oxidoreductase (phosphorylating), EC 1.2.1.13, 1.2.1.59
   H(+) + 3-phosphonato-D-glyceroyl phosphate(4-) + NADPH ⇌ NADP(+) + D-glyceraldehyde 3-phosphate + phosphate  (intracellular)
   Genes: Echvi_3157 or Echvi_2946 or Echvi_3029

5. Sedoheptulose-7-phosphate:D-glyceraldehyde-3-phosphate glycolaldehyde transferase, EC 2.2.1.1
   sedoheptulose 7-phosphate(2-) + D-glyceraldehyde 3-phosphate ⇌ D-xylulose 5-phosphate(2-) + D-ribose 5-phosphate  (intracellular)
   Genes: Echvi_1285 or Echvi_1286 or Echvi_2926 or Echvi_2927

6. D-ribose-5-phosphate aldose-ketose-isomerase, EC 5.3.1.20, 5.3.1.6
   D-ribulose 5-phosphate(2-) ⇌ D-ribose 5-phosphate  (intracellular)
   Genes: Echvi_1186 or Echvi_2860

7. D-Ribulose-5-phosphate 3-epimerase, EC 5.1.3.1
   D-xylulose 5-phosphate(2-) ⇌ D-ribulose 5-phosphate(2-)  (intracellular)
   Genes: Echvi_3575

8. D-Fructose 6-phosphate:D-glyceraldehyde-3-phosphate glycolaldehyde transferase, EC 2.2.1.1
   D-xylulose 5-phosphate(2-) + D-erythrose 4-phosphate(2-) ⇌ D-glyceraldehyde 3-phosphate + beta-D-fructofuranose 6-phosphate(2-)  (intracellular)
   Genes: Echvi_1285 or Echvi_1286 or Echvi_2926 or Echvi_2927

9. D-Fructose-1,6-bisphosphate 1-phosphohydrolase, EC 3.1.3.11
   H2O + D-fructofuranose 1,6-bisphosphate(4-) ⇌ beta-D-fructofuranose 6-phosphate(2-) + phosphate  (intracellular)
   Genes: Echvi_1826 or Echvi_2325 or Echvi_2380 or Echvi_3160

10. (S)-Malate:NADP+ oxidoreductase(oxaloacetate-decarboxylating), EC 1.1.1.38, 1.1.1.39, 1.1.1.40, 4.1.1.3
   CO(2) + pyruvate + NADPH ⇌ NADP(+) + (S)-malate  (intracellular)
   Genes: Echvi_4081

11. (S)-malate:NAD+ oxidoreductase, EC 1.1.1.299, 1.1.1.37, 1.1.1.38
   H(+) + NADH(2-) + oxaloacetate ⇌ NAD(+) + (S)-malate  (intracellular)
   Genes: Echvi_2076

12. (S)-malate:NAD+ oxidoreductase (decarboxylating), EC 1.1.1.38, 1.1.1.39, 1.1.1.40, 4.1.1.3
   NAD(+) + (S)-malate ⇌ NADH(2-) + CO(2) + pyruvate  (intracellular)
   Genes: Echvi_4081

13. ATP:oxaloacetate carboxy-lyase (transphosphorylating;phosphoenolpyruvate-forming), EC 4.1.1.49
   CO(2) + ADP + phosphoenolpyruvate ⇌ ATP + oxaloacetate  (intracellular)
   Genes: Echvi_2957 or Echvi_3727

14. L-Aspartate:2-oxoglutarate aminotransferase, EC 2.6.1.1
   oxaloacetate + L-glutamate ⇌ 2-oxoglutarate + L-aspartate(1-)  (intracellular)
   Genes: Echvi_0675

15. L-Alanine:2-oxoglutarate aminotransferase, EC 2.6.1.2
   pyruvate + L-glutamate ⇌ 2-oxoglutarate + L-alanine zwitterion  (intracellular)
   Genes: Echvi_0201 or Echvi_2266 or Echvi_0675

16. phosphate:oxaloacetate carboxy-lyase (adding phosphate;phosphoenolpyruvate-forming), EC 4.1.1.31
   H(+) + oxaloacetate + phosphate ⇌ CO(2) + H2O + phosphoenolpyruvate  (intracellular)
   Genes: Echvi_3727 or Echvi_2957

17. 3-phospho-D-glycerate carboxy-lyase (dimerizing; D-ribulose-1,5-bisphosphate-forming), EC 4.1.1.39
   2 H(+) + 2 3-phospho-D-glycerate ⇌ D-ribulose 1,5-bisphosphate(4-) + CO(2) + H2O  (intracellular)
   Genes: Echvi_1692

18. (S)-malate:NADP+ oxidoreductase, EC 1.1.1.299, 1.1.1.82
   H(+) + oxaloacetate + NADPH ⇌ NADP(+) + (S)-malate  (intracellular)
   Genes: Echvi_2076

19. Sedoheptulose 1,7-bisphosphate D-glyceraldehyde-3-phosphate-lyase, EC 4.1.2.-, 4.1.2.13
   D-erythrose 4-phosphate(2-) + glycerone phosphate ⇌ sedoheptulose 1,7-bisphosphate(4-)  (intracellular)
   Genes: Echvi_2849 or Echvi_3158

20. ATP:3-phospho-D-glycerate 1-phosphotransferase, EC 2.7.2.3
   3-phosphonato-D-glyceroyl phosphate(4-) + ADP ⇌ 3-phospho-D-glycerate + ATP  (intracellular)
   Genes: Echvi_0337